Reactions with no subsystem in Fusobacterium nucleatum
Subsystem of 851.301 (emmamglass/PATHGENN), a genome-scale metabolic model of Fusobacterium nucleatum. It holds 88 reactions and 85 genes.
Identifiers like fhw:RN87_04200 are KEGG genes, often of other species, which seem to stand in for this genome's matching genes.

1. O3-Acetyl-L-serine acetate-lyase (adding hydrogen sulfide), EC 2.5.1.47, 2.5.1.49
   H2S2O3 + O-Acetyl-L-serine + trdrd ⇌ Acetate + Sulfite + L-Cysteine + trdox + H+  (cytosol)
   Genes: fhw:RN87_04200 or fus:HMPREF0409_02231 or fhw:RN87_09400 or fhw:RN87_10880

2. Citrate Oxaloacetate-Lyase (Forming Acetate From The Pro-S Carboxymethyl Group Of Citrate), EC 4.1.3.6
   Citrate ⇌ Oxaloacetate + Acetate  (cytosol)
   Genes: fnc:HMPREF0946_00988 or fnc:HMPREF0946_02024 or fnc:HMPREF0946_00989 or fnt:HMPREF0405_00365 or fnt:HMPREF0405_01919 or fnt:HMPREF0405_01917 or fne:FSDG_01197

3. Acetate:citrate-(pro-3S)-lyase(thiol-form) ligase (AMP-forming), EC 6.2.1.22
   Citrate (pro-3S)-lyase (thiol form) + ATP + Acetate ⇌ Citrate (pro-3S)-lyase (acetyl form) + PPi + AMP + H+  (cytosol)
   Genes: fne:FSDG_01195

4. Hydrogen Sulfide Nadp Oxidoreductase
   3 H2O + NADP + H2S ⇌ NADPH + 5 H+ + Sulfite  (cytosol)
   Genes: fhw:RN87_06700 or fne:FSDG_00522 or fhw:RN87_06705

5. O-Succinylhomoserine (Thiol)-Lyase, EC 2.5.1.48
   L-Cysteine + O-Succinyl-L-homoserine → Cystathionine + Succinate + H+  (cytosol)
   Genes: fhw:RN87_10765

6. Protein biosynthesis
   0.5 L-Alanine + 0.25 L-Arginine + 0.5 L-Asparagine + 0.5 L-Aspartate + 0.05 L-Cysteine + 0.25 L-Glutamine + 0.5 L-Glutamate + 0.5 Glycine + 0.05 L-Histidine + 0.5 L-Isoleucine + 0.5 L-Leucine + 0.5 L-Lysine + 0.25 L-Methionine + 0.5 L-Phenylalanine + 0.25 L-Proline + 0.5 L-Serine + 0.5 L-Threonine + 0.05 L-Tryptophan + 0.25 L-Tyrosine + 0.5 L-Valine + H2O + 20 ATP → Protein biosynthesis + 20 ADP + 20 Phosphate  (cytosol)

7. Biomass Reaction
   0.4 Protein biosynthesis + 0.15 RNA transcription + 0.05 DNA replication + 0.05 Lipid + 0.2 Cofactor Pool + 20 H2O + 20 ATP → Biomass + 20 ADP + 20 Phosphate  (cytosol)

8. thiazole phosphate synthesis
   ATP + L-Tyrosine + L-Cysteine + 1-deoxy-D-xylulose5-phosphate → 4-Hydroxy-benzylalcohol + H2O + CO2 + PPi + AMP + L-Alanine + 2 H+ + 4-Methyl-5--2-phosphoethyl-thiazole  (cytosol)

9. N-Acetylmuramoyl-Ala amidohydrolase, EC 3.5.1.28
   N-Acetylmuramoyl-Ala + H2O ⇌ N-Acetyl-D-muramoate + L-Alanine  (cytosol)
   Genes: fhw:RN87_05245 or fnc:HMPREF0946_00793 or fne:FSDG_00794 or fnu:FN0164 or srq:SR187_6300

10. 4-hydroxy-benzyl-alcohol dehydrogenase
   4-Hydroxy-benzylalcohol + NAD → NADH + H+ + p-Hydroxybenzaldehyde  (cytosol)

11. ATP:N-acetyl-D-glucosamine 1-phosphotransferase, EC 2.7.1.162
   N-Acetyl-beta-D-glucosamine + ATP ⇌ 2-acetamido-2-deoxy-1-O-phosphonato-alpha-D-glucopyranose + ADP + H+  (cytosol)
   Genes: sgn:SGRA_0649 or hdi:HDIA_0030

12. 3-Methyl-2-Oxobutanoate:Lipoamide Oxidoreductase(Decarboxylating And Acceptor-2-Methylpropanoylating), EC 1.2.4.4
   3-Methyl-2-oxobutanoate + Lipoamide + H+ → S-(2-Methylpropionyl)-dihydrolipoamide + CO2  (cytosol)
   Genes: sta:STHERM_c19760 or vbl:L21SP4_02476

13. 2-oxoisovalerate dehydrogenase, putative / 3-methyl-2-oxobutanoate dehydrogenase, putative / branched-chain alpha-keto acid dehydrogenase E1 alpha subunit, putative, EC 1.2.4.4
   2-Oxo-3-methylvalerate + H+ + Lipoamide ⇌ S-(2-Methylbutanoyl)-dihydrolipoamide + CO2  (cytosol)
   Genes: sta:STHERM_c19760 or vbl:L21SP4_02476

14. dTDPglucose 4-epimerase, EC 5.1.3.2
   dTDPglucose ⇌ dTDP-galactose  (cytosol)
   Genes: sbs:Sbal117_3016 or fhw:RN87_02310 or niw:Nisw_04345

15. Pled, EC 2.7.7.65
   2 GTP ⇌ cdiGMP + 2 PPi + 2 H+  (cytosol)
   Genes: nii:Nit79A3_2098 or nam:NAMH_0079 or ric:BA173_06285 or gtl:EP073_00665 or dap:Dacet_1843 or mbu:Mbur_1899 or ddf:DEFDS_0225 or sua:Saut_0637

16. Fadh2:Nad+ Oxidoreductase, EC 1.5.1.37
   NADH + FAD + H+ ⇌ NAD + FADH2  (cytosol)
   Genes: phs:C2L64_40515

17. tRNA-guanine:queuine tRNA-ribosyltransferase, EC 2.4.2.29
   Base Q + tRNA guanine ⇌ tRNA queuine + Guanine  (cytosol)
   Genes: fus:HMPREF0409_01618 or psf:PSE_3210

18. NADH:(quinone-acceptor) oxidoreductase, EC 1.6.5.2
   Vitamin K + NADH + H+ ⇌ Reduced Vitamin K + NAD  (cytosol)
   Genes: dwd:DSCW_49790 or bcz:BCE33L3128

19. 3'(2'),5'-BISPHOSPHATE-NUCLEOTIDASE-RXN, EC 3.1.3.7
   H2O + Adenosine 3-5-bisphosphate → Phosphate + AMP  (cytosol)
   Genes: pdf:CD630DERM_13110 or kst:KSMBR1_2007 or dat:HRM2_10850 or fnu:FN1011

20. Monocarboxylic acid amide amidohydrolase, EC 3.5.1.4
   Monocarboxylic acid amide + H2O ⇌ NH3 + Carboxylic acid  (cytosol)
   Genes: vei:Veis_0353 or lagg:B0E33_10030

21. [enzyme]-S-sulfanylcysteine:tRNA-uridine sulfurtransferase(ATP-hydrolysing), EC 2.8.1.4
   tRNA uridine + C15812 + ATP ⇌ tRNA containing s2U + C15811 + PPi + AMP  (cytosol)
   Genes: fus:HMPREF0409_01522 or fhw:RN87_07095 or fhw:RN87_05840 or rxy:Rxyl_1354

22. 2-Propyn-1-al:NAD+ oxidoreductase, EC 1.2.1.3
   2-Propyn-1-al + H2O + NAD ⇌ Propynoate + NADH + 2 H+  (cytosol)
   Genes: fhw:RN87_05310

23. Acetaldehyde oxime hydro-lyase, EC 4.99.1.5
   Aldoxime ⇌ R-CN + H2O  (cytosol)
   Genes: noh:G5V57_16060

24. 4-amino-4-deoxy-alpha-L-arabinopyranosyl ditrans,octacis-undecaprenyl phosphate:KDO2-lipid A 4-amino-4-deoxy-alpha-L-arabinopyranosyltransferase, EC 2.4.2.43
   Undecaprenyl phosphate alpha-L-Ara4N + kdo2-lipid a ⇌ alpha-Kdo-(2->4)-alpha-Kdo-(2->6)-[4-P-L-Ara4N]-lipid A + (2Z,6Z,10Z,14Z,18Z,22Z,26Z,30Z,34E,38E)-3,7,11,15,19,23,27,31,35,39,43-undecamethyltetratetraconta-2,6,10,14,18,22,26,30,34,38,42-undecaen-1-yl phosphate  (cytosol)
   Genes: oaq:DZC78_05535

25. Undecaprenyl Phosphate-Alpha-L-Ara4N Transferase, EC 2.4.2.43
   Lipid IV(A) + Undecaprenyl phosphate alpha-L-Ara4N ⇌ Lipid IIA + (2Z,6Z,10Z,14Z,18Z,22Z,26Z,30Z,34E,38E)-3,7,11,15,19,23,27,31,35,39,43-undecamethyltetratetraconta-2,6,10,14,18,22,26,30,34,38,42-undecaen-1-yl phosphate  (cytosol)
   Genes: oaq:DZC78_05535

26. Undecaprenyl Phosphate-Alpha-L-Ara4N Transferase, EC 2.4.2.43
   kdo2-lipid iva + Undecaprenyl phosphate alpha-L-Ara4N ⇌ 4'-alpha-L-Ara4N-alpha-KDO-(2->4)-alpha-KDO-(2->6)-lipid IVA + (2Z,6Z,10Z,14Z,18Z,22Z,26Z,30Z,34E,38E)-3,7,11,15,19,23,27,31,35,39,43-undecamethyltetratetraconta-2,6,10,14,18,22,26,30,34,38,42-undecaen-1-yl phosphate  (cytosol)
   Genes: oaq:DZC78_05535

27. UDP-glucose:ditrans,octacis-undecaprenyl-phosphate glucose phosphotransferase, EC 2.7.8.31
   (2Z,6Z,10Z,14Z,18Z,22Z,26Z,30Z,34E,38E)-3,7,11,15,19,23,27,31,35,39,43-undecamethyltetratetraconta-2,6,10,14,18,22,26,30,34,38,42-undecaen-1-yl phosphate + UDP-glucose ⇌ alpha-D-Glucopyranosyl-diphospho-ditrans,octacis-undecaprenol + UMP  (cytosol)
   Genes: xtw:AB672_04655

28. (S)-2-Acetolactate pyruvate-lyase (carboxylating), EC 2.2.1.6
   2-Hydroxyethyl-ThPP + Pyruvate ⇌ TPP + (2S)-2-hydroxy-2-methyl-3-oxobutanoate  (cytosol)
   Genes: fhw:RN87_01990 or fhw:RN87_01985

29. (S)-2-Aceto-2-hydroxybutanoate pyruvate-lyase (carboxylating), EC 2.2.1.6
   2-Oxobutyrate + 2-Hydroxyethyl-ThPP ⇌ TPP + 2-Aceto-2-hydroxybutanoate  (cytosol)
   Genes: fhw:RN87_01990 or fhw:RN87_01985

30. 2-Acetolactate pyruvate-lyase (carboxylating), EC 2.2.1.6
   Pyruvate + 2-Hydroxyethyl-ThPP ⇌ TPP + ALCTT  (cytosol)
   Genes: fhw:RN87_01990 or fhw:RN87_01985

31. R08125, EC 3.5.-.-
   Fructoselysine 6-phosphate + H2O ⇌ D-Lysine + beta-D-Glucose 6-phosphate  (cytosol)
   Genes: bacq:DOE78_04960

32. CTP:tRNA cytidylyltransferase, EC 2.7.7.72
   tRNA with a 3' cytidine + CTP ⇌ tRNA with a 3' CC + PPi + H+  (cytosol)
   Genes: jda:BW727_100661 or tnr:Thena_1247 or fhw:RN87_10950

33. ATP:tRNA adenylyltransferase, EC 2.7.7.72
   tRNA with a 3' CC + ATP ⇌ tRNA with a 3' CCA end + PPi + H+  (cytosol)
   Genes: jda:BW727_100661 or tnr:Thena_1247 or fhw:RN87_10950

34. Atp:L-Selenomethione S-Adenosyltransferase, EC 2.5.1.6
   H2O + ATP + Selenomethionine ⇌ Se-Adenosylselenomethionine + Phosphate + PPi + H+  (cytosol)
   Genes: fhw:RN87_09840

35. ATP:adenylylsulfate 3'-phosphotransferase, EC 2.7.1.25
   Adenylylselenate + ATP ⇌ 3'-Phosphoadenylylselenate + ADP + H+  (cytosol)
   Genes: asz:ASN_3690 or pmob:HG718_01310 or nmv:NITMOv2_0338 or azm:DM194_02820

36. precorrin-6Y C5,15-methyltransferase (decarboxylating), EC 2.1.1.132
   Cobalt-precorrin 6B + 2 S-Adenosyl-L-methionine ⇌ Cobalt-precorrin 8 + CO2 + 2 S-Adenosyl-homocysteine + H+  (cytosol)
   Genes: fus:HMPREF0409_00688 or aamb:D1866_05045 or fhw:RN87_06910

37. Methanol Hydrogen Peroxide Oxidoreductase, EC 1.11.1.21, 1.11.1.6, 1.11.1.7
   Methanol + H2O2 → 2 H2O + Formaldehyde  (cytosol)
   Genes: rsa:RSal33209_0845

38. Purine-Nucleoside:Phosphate Ribosyltransferase, EC 2.4.2.1
   Purine + Ribose 1-phosphate → Nebularine + Phosphate  (cytosol)
   Genes: fhw:RN87_05250 or apv:Apar_0977

39. UDP-N-acetyl-D-glucosamine:protein-O-beta-N-acetyl-D-glucosaminyl transferase, EC 2.4.1.255
   [Protein]-L-serine + UDP-N-acetylglucosamine ⇌ [Protein]-3-O-(N-acetyl-D-glucosaminyl)-L-serine + UDP  (cytosol)
   Genes: pfe:PSF113_0741

40. rxn03282, EC 1.1.1.1
   5beta-Cholestane-3alpha,7alpha,26-triol + NAD ⇌ NADH + H+ + 3alpha,7alpha-Dihydroxy-5beta-cholestan-26-al  (cytosol)
   Genes: rpc:RPC_2974

41. 3alpha,7alpha-Dihydroxy-5beta-cholestan-26-al:NAD+ oxidoreductase, EC 1.2.1.3
   3alpha,7alpha-Dihydroxy-5beta-cholestan-26-al + H2O + NAD ⇌ 3alpha,7alpha-Dihydroxy-5beta-cholestanate + NADH + 2 H+  (cytosol)
   Genes: fhw:RN87_05310

42. 2-dehydro-L-idonate:NADP+ 5-oxidoreductase, EC 1.1.1.274
   2-Dehydro-D-galactonate + NADP ⇌ 2,5-diketo-D-gluconate + NADPH + H+  (cytosol)
   Genes: fnc:HMPREF0946_01147

43. glutathione-disulfide reductase, EC 1.8.1.7
   NADH + H+ + Oxidized glutathione ⇌ NAD + 2 GSH  (cytosol)
   Genes: llm:llmg_2331

44. 4-(phosphonooxy)threonine:NAD oxidoreductase, EC 1.1.1.262
   NAD + 4-(Phosphonooxy)-threonine → NADH + CO2 + 3-Amino-2-oxopropyl phosphate  (cytosol)
   Genes: rhk:Kim5_PC00514

45. N-acyl-L-homoserine-lactone lactonohydrolase, EC 3.1.1.81
   N-Acyl-L-homoserine lactone + H2O ⇌ N-Acyl-L-homoserine + H+  (cytosol)
   Genes: slp:Slip_0667

46. (5-L-Glutamyl)-Peptide:Se-Methylselenocysteine 5-Glutamyltransferase, EC 2.3.2.2
   Se-Methylselenocysteine + (5-L-Glutamyl)-peptide ⇌ 5-L-Glutamyl-Se-methylselenocysteine + Peptide  (cytosol)
   Genes: fnc:HMPREF0946_00541

47. gamma-glutamyltranspeptidase family protein, EC 2.3.2.2
   Leukotriene C4 + H2O ⇌ LTD4 + 2-Aminoglutaric acid  (cytosol)
   Genes: fnc:HMPREF0946_00541

48. Gamma Glutamyl Beta Aminopropiononitrile Amidohydrolase
   2-Aminoglutaric acid + H+ + L-3-Cyanoalanine → gamma-Glutamyl-3-aminopropiononitrile + H2O + CO2  (cytosol)
   Genes: fnc:HMPREF0946_00541

49. Nicotinate Nucleotide Pyrophosphate Phosphoribosyltransferase Carboxylating
   H+ + 5 PRPP + 3 Quinolinate → 13 CO + 6 PPi + 3 Nicotinate ribonucleotide  (cytosol)
   Genes: fus:HMPREF0409_01960

50. Udp-N-Acetyl-D-Galactosamine:D-Glucuronyl-N-Acetyl-1,3-Beta-D-Galactosaminylproteoglycan Beta-1,4-N-Acetylgalactosaminyltransferase, EC 2.4.1.175
   D-Glucuronyl-N-acetyl-1,3-beta-D-galactosaminylproteoglycan + UDP-N-acetyl-D-galactosamine ⇌ N-Acetyl-beta-D-galactosaminyl-1,4-beta-D-glucuronyl-N-acetyl-1,3- beta-D-galactosaminylproteoglycan + UDP  (cytosol)
   Genes: this:HZT40_01820

51. Alpha-D-Glucuronate:N-Acetyl-Beta-D-Galactosaminyl-(1->4)-Beta-D-Glucuronosyl-Proteoglycan 3-Beta-Glucuronosyltransferase, EC 2.4.1.226
   N-Acetyl-beta-D-galactosaminyl-(1->4)-beta-D- glucuronosylproteoglycan + UDPglucuronate ⇌ beta-D-Glucuronosyl-(1->3)-N-acetyl-beta-D-galactosaminyl-(1->4)- beta-D-glucuronosylproteoglycan + UDP  (cytosol)
   Genes: this:HZT40_01820

52. RNA transcription
   0.5 CTP + 0.5 UTP + 2 ATP + 0.5 GTP + H2O → RNA transcription + 2 ADP + 2 Phosphate + PPi  (cytosol)

53. DNA replication
   0.5 dCTP + TTP + dATP + 0.5 dGTP + 4 ATP + H2O → DNA replication + 4 ADP + 4 Phosphate + PPi  (cytosol)

54. 4-amino-2-methyl-5-phosphomethylpyrimidine synthetase
   H2O + NAD + AIR → NADH + 2 Formate + 3 H+ + 4-Amino-5-phosphomethyl-2-methylpyrimidine  (cytosol)

55. NCAIR synthetase and NCAIR mutase
   ATP + H2CO3 + AIR → ADP + Phosphate + H+ + 5'-Phosphoribosyl-4-carboxy-5-aminoimidazole  (cytosol)

56. Glycerol-3-Phosphate: Acyl-Coa Acyltransferase (16:0), EC 2.3.1.15
   H+ + Glycerol-3-phosphate + Palmitoyl-CoA → 1-hexadecanoyl-sn-glycerol 3-phosphate + CoA  (cytosol)

57. palmitoyl-1-acylglycerol-3-phosphate O-acyltransferase, EC 2.3.1.51
   Palmitoyl-CoA + 1-hexadecanoyl-sn-glycerol 3-phosphate → CoA + 1,2-dihexadecanoyl-sn-glycerol 3-phosphate  (cytosol)

58. Phosphatidate phosphatase (n-C16:0), EC 3.1.3.4
   1,2-dihexadecanoyl-sn-glycerol 3-phosphate + H2O → 1,2-Diacyl-sn-glycerol dihexadecanoyl + Phosphate + H+  (cytosol)

59. palmitoyl-UDP-glucosyltransferase (monoglucosyl)
   UDP-glucose + 1,2-Diacyl-sn-glycerol dihexadecanoyl → Monoglucosyl-1,2 dipalmitoylglycerol + UDP  (cytosol)

60. palmitoyl-UDP-glucosyltransferase (diglucosyl)
   UDP-glucose + Monoglucosyl-1,2 dipalmitoylglycerol → Diglucosyl-1,2 dipalmitoylglycerol + UDP  (cytosol)

61. Lipid composition
   0.005 Diglucosyl-1,2 dimyristoylglycerol + 0.005 Monoglucosyl-1,2 dimyristoylglycerol + 0.005 Phosphatidylglycerophosphate ditetradecanoyl + 0.005 Phosphatidylglycerophosphate dihexadecanoyl + 0.005 Phosphatidylglycerol dioctadecanoyl + 0.005 Diglucosyl-1,2 dipalmitoylglycerol + 0.005 Monoglucosyl-1,2 dipalmitoylglycerol → Lipid  (cytosol)

62. CDP-diacylglycerol synthetase (n-C16:0), EC 2.7.7.41
   CTP + 1,2-dihexadecanoyl-sn-glycerol 3-phosphate → PPi + H+ + CDP-1,2-dihexadecanoylglycerol  (cytosol)

63. Phosphatidylglycerol synthase (n-C16:0), EC 2.7.8.5
   CDP-1,2-dihexadecanoylglycerol + Glycerol-3-phosphate → Phosphatidylglycerophosphate dihexadecanoyl + CMP  (cytosol)

64. Fatty Acid Biosynthesis (N-C18:0)
   16 NADPH + 15 H+ + Acetoacetyl-ACP + 7 Malonyl-acyl-carrierprotein- → 8 H2O + 16 NADP + 7 CO2 + 7 ACP + Octadecanoyl-ACP  (cytosol)

65. glycerol-3-phosphate acyltransferase (C18:0), EC 2.3.1.15
   Octadecanoyl-ACP + H+ + Glycerol-3-phosphate → 1-octadecanoyl-sn-glycerol 3-phosphate + ACP  (cytosol)

66. 1-octadecanoyl-sn-glycerol 3-phosphate O-acyltransferase (n-C18:0), EC 2.3.1.51
   1-octadecanoyl-sn-glycerol 3-phosphate + 2 H+ + Octadecanoyl-ACP → 1,2-dioctadecanoyl-sn-glycerol 3-phosphate + ACP  (cytosol)

67. CDP-diacylglycerol synthetase (n-C18:0), EC 2.7.7.41
   CTP + 1,2-dioctadecanoyl-sn-glycerol 3-phosphate → PPi + H+ + CDP-1,2-dioctadecanoylglycerol  (cytosol)

68. Phosphatidylglycerol synthase (n-C18:0), EC 2.7.8.5
   CDP-1,2-dioctadecanoylglycerol + Glycerol-3-phosphate → Phosphatidylglycerophosphate dioctadecanoyl + CMP  (cytosol)

69. phosphatidylglycerol phosphate phosphatase (n-C18:0), EC 3.1.3.27
   H2O + Phosphatidylglycerophosphate dioctadecanoyl → Phosphatidylglycerol dioctadecanoyl + Phosphate + H+  (cytosol)

70. Sodium Pump, EC 3.6.3.9, 7.2.2.l
   2 K+ [extracellular] + H2O [extracellular] + ATP [cytosol] + 3 Na+ [extracellular] → 2 K+ [cytosol] + 3 Na+ [cytosol] + ADP [cytosol] + Phosphate [cytosol] + H+ [cytosol]

71. CYSTATHIONASE-RXN
   H2O + (2R)-2-azaniumyl-4-{[(2R)-2-azaniumyl-2-carboxylatoethyl]sulfanyl}butanoate → L-Cysteine + L-Homoserine  (cytosol)

72. glycerol-3-phosphate acyltransferase (C14:0), EC 2.3.1.15
   Glycerol-3-phosphate + Myristoyl-ACP → ACP + 1-tetradecanoyl-sn-glycerol 3-phosphate  (cytosol)

73. 1-tetradecanoyl-sn-glycerol 3-phosphate O-acyltransferase (n-C14:0), EC 2.3.1.51
   1-tetradecanoyl-sn-glycerol 3-phosphate + H+ + Myristoyl-ACP → 1,2-ditetradecanoyl-sn-glycerol 3-phosphate + ACP  (cytosol)

74. CDP-diacylglycerol synthetase (n-C14:0), EC 2.7.7.41
   1,2-ditetradecanoyl-sn-glycerol 3-phosphate + CTP → CDP-1,2-ditetradecanoylglycerol + PPi + H+  (cytosol)

75. Phosphatidylglycerol synthase (n-C14:0), EC 2.7.8.5
   Glycerol-3-phosphate + CDP-1,2-ditetradecanoylglycerol → Phosphatidylglycerophosphate ditetradecanoyl + CMP  (cytosol)

76. Phosphatidate phosphatase (n-C14:0), EC 3.1.3.4
   H2O + 1,2-ditetradecanoyl-sn-glycerol 3-phosphate → 1,2-Diacyl-sn-glycerol ditetradecanoyl + Phosphate + H+  (cytosol)

77. myristoyl-UDP-glucosyltransferase (monoglucosyl)
   UDP-glucose + 1,2-Diacyl-sn-glycerol ditetradecanoyl → UDP + Monoglucosyl-1,2 dimyristoylglycerol  (cytosol)

78. myristoyl-UDP-glucosyltransferase (diglucosyl)
   UDP-glucose + Monoglucosyl-1,2 dimyristoylglycerol → UDP + Diglucosyl-1,2 dimyristoylglycerol  (cytosol)

79. 5-formyltetrahydrofolate cyclo-ligase
   2 H2O + ATP + 10-Formyltetrahydrofolate → O2 + ADP + Phosphate + H+ + 5-Methyltetrahydrofolate  (cytosol)

80. Threonine dehydrogenase
   CoA + L-Threonine → Acetyl-CoA + Glycine + H2  (cytosol)

81. Acetyl-Coa Carboxylase (Biotin-Dependent), EC 6.4.1.2
   Carboxybiotin-carboxyl-carrier protein + Acetyl-CoA ⇌ Malonyl-CoA + Holo-[carboxylase]  (cytosol)
   Genes: fnc:HMPREF0946_01976 or fnt:HMPREF0405_01872

82. B-Ketoacyl Synthetase (Palmitate, N-C16:0)
   14 NADPH + Acetyl-CoA + 20 H+ + 7 Malonyl-CoA → 6 H2O + 14 NADP + 8 CoA + 7 CO2 + Palmitate  (cytosol)

83. Cofactor Pool
   0.005 BIOT + 0.005 PAN + 0.005 Pyridoxol + 0.005 Folate + 0.005 Nicotinamide + 0.005 ABEE + 0.005 Riboflavin + 0.005 Thiamin + 0.005 Co2+ + 0.005 Mn2+ + 0.005 Mg + 0.005 Na+ + 0.005 Ca2+ + 0.005 Fe2+ + 0.005 K+ + 0.005 Cl- + 0.005 Acetyl-CoA + 0.0005 CoA + 0.0005 FAD + 0.005 NAD + 0.005 NADH + 0.005 NADP + 0.005 NADPH + 0.005 ATP + 0.005 ADP + 0.5 Phosphate + 0.005 PPi + 0.005 GTP + 0.005 GDP → Cofactor Pool  (cytosol)

84. Glutamyl-tRNA Reductase, EC 1.2.1.70, 6.1.1.17
   8 ATP + 8 NADPH + 8 L-Glutamate → 8 NADP + 8 PPi + 8 AMP + 8 L-Glutamate1-semialdehyde  (cytosol)

85. Hydrogen-sulfide:ferredoxin oxidoreductase, EC 1.8.7.1
   Selenite + 7 H+ + 6 Reducedferredoxin ⇌ 3 H2O + Selenide + 6 Oxidizedferredoxin  (cytosol)
   Genes: fhw:RN87_08145

86. Hydrogen selenide:NADP+ oxidoreductase, EC 1.8.1.2
   3 H2O + 3 NADPH + Selenide → 3 NADP + 10 H+ + Selenite  (cytosol)

87. Cytochrome C Oxidase, EC 1.7.2.1, 1.9.3.1
   4 Cytochrome c2+ + O2 + 4 H+ ⇌ 4 Cytochrome c3+ + 2 H2O  (cytosol)
   Genes: hhy:Halhy_4875

88. Thiosulfate:ferricytochrome-c oxidoreductase, EC 1.8.2.2
   2 H2S2O3 + 2 Cytochrome c3+ → Tetrathionate + 2 H+ + 2 Cytochrome c2+  (cytosol)